Organism: Rattus norvegicus
Category: Metabolic

Summary
A triglyceride (TG, triacylglycerol, TAG, or triacylglyceride) is an ester derived from glycerol and three fatty acids. Triglycerides are the main constituents of body fat in humans and other animals, as well as vegetable fat. They are also present in the blood to enable the bidirectional transference of adipose fat and blood glucose from the liver, and are a major component of human skin oils (Wikipedia). De novo biosynthesis of triglycerides is also known as the phosphatidic acid pathway, and it is mainly associated with the liver and adipose tissue. All membrane-localized enzymes are coloured dark green in the image. First, dihydroxyacetone phosphate (or glycerone phosphate) from glycolysis is used by the cytosolic enzyme glycerol-3-phosphate dehydrogenase [NAD(+)] to synthesize sn-glycerol 3-phosphate. Second, the mitochondrial outer membrane enzyme glycerol-3-phosphate acyltransferase esterifies an acyl-group to the sn-1 position of sn-glycerol 3-phosphate to form 1-acyl-sn-glycerol 3-phosphate (lysophosphatidic acid or LPA). The next three steps are localized to the endoplasmic reticulum membrane. The enzyme 1-acyl-sn-glycerol-3-phosphate acyltransferase converts LPA into phosphatidic acid (1,2-diacyl-sn-glycerol 3-phosphate) by esterifying an acyl-group to the sn-2 position of the glycerol backbone. Next, magnesium-dependent phosphatidate phosphatase catalyzes the conversion of phosphatidic acid into diacylglycerol. Last, the enzyme diacylglycerol O-acyltransferase synthesizes triacylglycerol from diacylglycerol and a fatty acyl-CoA.

Steps
1. NADH + Dihydroxyacetone phosphate + Hydrogen Ion => NAD + Glycerol 3-phosphate; enzyme: Glycerol-3-phosphate dehydrogenase [NAD(+)], cytoplasmic (Gpd1l)
2. Decanoyl-CoA + Glycerol 3-phosphate => Coenzyme A + LPA(10:0/0:0); enzyme: Glycerol-3-phosphate acyltransferase 2, mitochondrial (Gpat2)
3. Transport: LPA(10:0/0:0) [Mitochondrial Outer Membrane] => LPA(10:0/0:0) [Endoplasmic Reticulum Membrane]
4. LPA(10:0/0:0) + Decanoyl-CoA => Coenzyme A + PA(10:0/10:0); enzyme: 1-acylglycerol-3-phosphate O-acyltransferase 1
5. Water + PA(10:0/10:0) => DG(10:0/10:0/0:0) + Phosphate; enzyme: Lipin 2
6. DG(10:0/10:0/0:0) + Isododecanoyl-CoA => Coenzyme A + TG(10:0/10:0/i-12:0); enzyme: Diacylglycerol O-acyltransferase (Dgat1)

Linked pathways
Glycolysis via Dihydroxyacetone phosphate

Proteins
Glycerol-3-phosphate dehydrogenase [NAD(+)] (Gpd1l, D3ZAP9); Glycerol-3-phosphate acyltransferase 2, mitochondrial (Gpat2, D3ZI76); 1-acylglycerol-3-phosphate O-acyltransferase 1; Lipin 2; Diacylglycerol O-acyltransferase 1 (Dgat1, Q9ERM3)

Metabolites
Coenzyme A; DG(10:0/10:0/0:0); Decanoyl-CoA; Dihydroxyacetone phosphate; Glycerol 3-phosphate; Hydrogen Ion; Isododecanoyl-CoA; LPA(10:0/0:0); NAD; NADH; PA(10:0/10:0); Phosphate; TG(10:0/10:0/i-12:0); Water

Pathway: De Novo Triacylglycerol Biosynthesis TG(10:0/10:0/i-12:0) (SMP0104849, PW105890)